# Cardiolipin Biosynthesis CL(20:3(11Z,14Z,17Z)/18:0/22:5(7Z,10Z,13Z,16Z,19Z)/20:5(5Z,8Z,11Z,14Z,17Z)) (SMP0318792)

Organism: Mus musculus
Category: Metabolite Pathway / Metabolic

## Summary
Cardiolipin (CL) is an important component of the inner mitochondrial membrane where it constitutes about 20% of the total lipid composition. It is essential for the optimal function of numerous enzymes that are involved in mitochondrial energy metabolism (Wikipedia). Cardiolipin biosynthesis occurs mainly in the mitochondria, but there also exists an alternative synthesis route for CDP-diacylglycerol that takes place in the endoplasmic reticulum. This second route may supplement this pathway. All membrane-localized enzymes are coloured dark green in the image. First, dihydroxyacetone phosphate (or glycerone phosphate) from glycolysis is used by the cytosolic enzyme glycerol-3-phosphate dehydrogenase [NAD(+)] to synthesize sn-glycerol 3-phosphate. Second, the mitochondrial outer membrane enzyme glycerol-3-phosphate acyltransferase esterifies an acyl-group to the sn-1 position of sn-glycerol 3-phosphate to form 1-acyl-sn-glycerol 3-phosphate (lysophosphatidic acid or LPA). Third, the enzyme 1-acyl-sn-glycerol-3-phosphate acyltransferase converts LPA into phosphatidic acid (PA or 1,2-diacyl-sn-glycerol 3-phosphate) by esterifying an acyl-group to the sn-2 position of the glycerol backbone. PA is then transferred to the inner mitochondrial membrane to continue cardiolipin synthesis. Fourth, magnesium-dependent phosphatidate cytidylyltransferase catalyzes the conversion of PA into CDP-diacylglycerol. Fifth, CDP-diacylglycerol--glycerol-3-phosphate 3-phosphatidyltransferase synthesizes phosphatidylglycerophosphate (PGP). Sixth, phosphatidylglycerophosphatase and protein-tyrosine phosphatase dephosphorylates PGP to form phosphatidylglycerol (PG). Last, cardiolipin synthase catalyzes the synthesis of cardiolipin by transferring a phosphatidyl group from a second CDP-diacylglycerol to PG. It requires a divalent metal cation cofactor.

## Reactions among these elements
1. Dihydroxyacetone phosphate + NADH => Glycerol 3-phosphate + NAD; enzyme: Glycerol-3-phosphate dehydrogenase [NAD(+)], cytoplasmic (Gpd1)

## Proteins
Glycerol-3-phosphate dehydrogenase [NAD(+)], cytoplasmic (Gpd1, P13707); Glycerol-3-phosphate dehydrogenase [NAD(+)], cytoplasmic (Gpd1, Q5DTS5); 1-Acyl-sn-glycerol-3-phosphate acyltransferase epsilon (Agpat5, Q9D1E8); 1-acyl-sn-glycerol-3-phosphate acyltransferase epsilon (Agpat5, Q8CGN6); Phosphatidate cytidylyltransferase 2 (Cds2, Q99L43); Phosphatidate cytidylyltransferase 2 (Cds2, Q6NSU1); CDP-diacylglycerol--glycerol-3-phosphate 3-phosphatidyltransferase, mitochondrial (Pgs1, Q8BHF7); CDP-diacylglycerol--glycerol-3-phosphate 3-phosphatidyltransferase, mitochondrial (Pgs1, Q8R4R7); Phosphatidylglycerophosphatase and protein-tyrosine phosphatase 1 (Ptpmt1, Q66GT5); Phosphatidylglycerophosphatase and protein-tyrosine phosphatase 1 (Ptpmt1, Q9D622); Glycerol-3-phosphate acyltransferase; Cardiolipin synthase

## Genes in the diagram
Gpam, Crls1

## Metabolites
Coenzyme A; Cytidine monophosphate; Cytidine triphosphate; Dihydroxyacetone phosphate; Eicosatrienoyl-CoA; Glycerol 3-phosphate; Hydrogen Ion; NAD; NADH; PG(16:0/16:0); Phosphate; Pyrophosphate; Stearoyl-CoA; Water

## References
PMID 3027100, PMID 3755721, PMID 3015943, PMID 1721057, PMID 16682971, PMID 16141072